# De Novo Triacylglycerol Biosynthesis TG(16:1(9Z)/24:0/18:3(6Z,9Z,12Z)) (PW136994)

Organism: Mus musculus
Category: Metabolic
Propagated by homology from PW022164

## Description
A triglyceride (TG, triacylglycerol, TAG, or triacylglyceride) is an ester derived from glycerol and three fatty acids. Triglycerides are the main constituents of body fat in humans and other animals, as well as vegetable fat. They are also present in the blood to enable the bidirectional transference of adipose fat and blood glucose from the liver, and are a major component of human skin oils. (Wikipedia) De novo biosynthesis of triglycerides is also known as the phosphatidic acid pathway, and it is mainly associated with the liver and adipose tissue. All membrane-localized enzymes are coloured dark green in the image. First, dihydroxyacetone phosphate (or glycerone phosphate) from glycolysis is used by the cytosolic enzyme glycerol-3-phosphate dehydrogenase [NAD(+)] to synthesize sn-glycerol 3-phosphate. Second, the mitochondrial outer membrane enzyme glycerol-3-phosphate acyltransferase esterifies an acyl-group to the sn-1 position of sn-glycerol 3-phosphate to form 1-acyl-sn-glycerol 3-phosphate (lysophosphatidic acid or LPA). The next three steps are localized to the endoplasmic reticulum membrane. The enzyme 1-acyl-sn-glycerol-3-phosphate acyltransferase converts LPA into phosphatidic acid (1,2-diacyl-sn-glycerol 3-phosphate) by esterifying an acyl-group to the sn-2 position of the glycerol backbone. Next, magnesium-dependent phosphatidate phosphatase catalyzes the conversion of phosphatidic acid into diacylglycerol. Last, the enzyme diacylglycerol O-acyltransferase synthesizes triacylglycerol from diacylglycerol and a fatty acyl-CoA.

## Proteins
Glycerol-3-phosphate dehydrogenase [NAD(+)], cytoplasmic (Gpd1, P13707); Glycerol-3-phosphate dehydrogenase [NAD(+)], cytoplasmic (Gpd1, Q5DTS5); Glycerol-3-phosphate acyltransferase; 1-acyl-sn-glycerol-3-phosphate acyltransferase

## Genes in the diagram
Gpam, Agpat1, Lpin1, Dgat1

## Metabolites
Coenzyme A; DG(16:1(9Z)/24:0/0:0); Dihydroxyacetone phosphate; Glycerol 3-phosphate; Hydrogen Ion; LysoPA(16:1(9Z)/0:0); NAD; NADH; PA(16:1(9Z)/24:0); Palmitoleyl-CoA; Phosphate; Tetracosanoyl-CoA  ; TG(16:1(9Z)/24:0/18:3(6Z,9Z,12Z)); Water; γ-Linolenoyl-CoA

## Reactions among these elements
1. Dihydroxyacetone phosphate + NADH => Glycerol 3-phosphate + NAD; catalyst: Glycerol-3-phosphate dehydrogenase [NAD(+)], cytoplasmic (Gpd1)
2. Palmitoleyl-CoA + Glycerol 3-phosphate => Coenzyme A + LysoPA(16:1(9Z)/0:0); catalyst: Glycerol-3-phosphate acyltransferase (Gpam), glycerol-3-phosphate acyltransferase
3. LysoPA(16:1(9Z)/0:0) + Tetracosanoyl-CoA   => Coenzyme A + PA(16:1(9Z)/24:0); catalyst: 1-Acyl-sn-glycerol-3-phosphate acyltransferase (Agpat2)
4. PA(16:1(9Z)/24:0) + Water => DG(16:1(9Z)/24:0/0:0) + Phosphate; catalyst: Phosphatidate phosphatase (Lpin1)
5. DG(16:1(9Z)/24:0/0:0) + γ-Linolenoyl-CoA => TG(16:1(9Z)/24:0/18:3(6Z,9Z,12Z)) + Coenzyme A; catalyst: Diacylglycerol O-acyltransferase